Biosynthesis of secondary metabolites - Brucella suis ZW043 (part 2 of 2)
KEGG pathway bsw01110
Organism: Brucella suis ZW043 (Prokaryotes > Bacteria > Alphaproteobacteria > Brucella)
Genes are placed on KEGG's reference pathway by orthology. The organism may not use every step.

## Further reactions
Acetaldehyde <=> Acetate. Acetaldehyde + NADP+ + H2O <=> Acetate + NADPH + H+ (R00711, EC 1.2.1.-). Catalysed by aldehyde dehydrogenase: IY71_01125.
Malonyl-CoA <=> Dodecanoyl-[acyl-carrier protein]. Malonyl-CoA + Acetyl-CoA <=> Dodecanoyl-[acyl-carrier protein] (R11671). Catalysed by 3-oxoacyl-[acyl-carrier protein] reductase: IY71_02335, IY71_10325, IY71_11270, IY71_13050, fabG (IY71_14890), fabG (IY71_16065); enoyl-[acyl-carrier protein] reductase I: IY71_02155, IY71_10940; [acyl-carrier-protein] S-malonyltransferase: IY71_02330.
L-Aspartate <=> Oxaloacetate. L-Aspartate + 2-Oxoglutarate <=> Oxaloacetate + L-Glutamate (R00355, EC 2.6.1.1). Catalysed by aspartate aminotransferase: IY71_07345.
Oxaloacetate <=> Phosphoenolpyruvate. ATP + Oxaloacetate <=> ADP + Phosphoenolpyruvate + CO2 (R00341, EC 4.1.1.49). Catalysed by phosphoenolpyruvate carboxykinase (ATP): IY71_10560.
Phosphoenolpyruvate + Glycerone <=> Pyruvate + Glycerone phosphate (R01012, EC 2.7.1.121). Catalysed by phosphoenolpyruvate---glycerone phosphotransferase subunit DhaK: IY71_08030, IY71_08045.
Pyruvate <=> Phosphoenolpyruvate. ATP + Pyruvate <=> ADP + Phosphoenolpyruvate (R00200, EC 2.7.1.40). Catalysed by pyruvate kinase: IY71_08605.
Pyruvate <=> Acetyl-CoA. Pyruvate + CoA + NAD+ <=> Acetyl-CoA + CO2 + NADH + H+ (R00209, EC 1.2.1.104). Catalysed by pyruvate dehydrogenase E1 component subunit alpha: IY71_05615; pyruvate dehydrogenase E1 component subunit beta: IY71_05610; dihydrolipoyl dehydrogenase: IY71_05600, IY71_09415, IY71_13685; pyruvate dehydrogenase E2 component (dihydrolipoyllysine-residue acetyltransferase): IY71_05605, IY71_11285.
L-Tyrosine <=> 3-(4-Hydroxyphenyl)pyruvate. L-Tyrosine + 2-Oxoglutarate <=> 3-(4-Hydroxyphenyl)pyruvate + L-Glutamate (R00734, EC 2.6.1.1, 2.6.1.9). Catalysed by aspartate aminotransferase: IY71_07345; histidinol-phosphate aminotransferase: IY71_03230, IY71_09745.
Dimethylallyl diphosphate <=> tRNA containing 6-isopentenyladenosine. Dimethylallyl diphosphate + tRNA adenine <=> Diphosphate + tRNA containing 6-isopentenyladenosine (R01122, EC 2.5.1.75). Catalysed by tRNA dimethylallyltransferase: IY71_06860.
Dimethylallyl diphosphate <=> 1-Hydroxy-2-methyl-2-butenyl 4-diphosphate. Dimethylallyl diphosphate + 2 Oxidized ferredoxin + H2O <=> 1-Hydroxy-2-methyl-2-butenyl 4-diphosphate + 2 Reduced ferredoxin + 2 H+ (R08210, EC 1.17.7.4). Catalysed by 4-hydroxy-3-methylbut-2-en-1-yl diphosphate reductase: IY71_02420.
Menaquinone <=> Menaquinol. Menaquinone + H+ + NADH <=> Menaquinol + NAD+ (R02964, EC 1.6.5.2). Catalysed by NAD(P)H dehydrogenase (quinone): IY71_05205.
Isochorismate <=> (2S,3S)-2,3-Dihydro-2,3-dihydroxybenzoate. Isochorismate + H2O <=> (2S,3S)-2,3-Dihydro-2,3-dihydroxybenzoate + Pyruvate (R03037, EC 3.3.2.1). Catalysed by bifunctional isochorismate lyase / aryl carrier protein: IY71_11190.
(2S,3S)-2,3-Dihydro-2,3-dihydroxybenzoate <=> 2,3-Dihydroxybenzoate. (2S,3S)-2,3-Dihydro-2,3-dihydroxybenzoate + NAD+ <=> 2,3-Dihydroxybenzoate + NADH + H+ (R01505, EC 1.3.1.28). Catalysed by 2,3-dihydro-2,3-dihydroxybenzoate dehydrogenase: IY71_11185.
2,3-Dihydroxybenzoate <=> Enterochelin. 6 ATP + 3 2,3-Dihydroxybenzoate + 3 L-Serine <=> Enterochelin + 6 AMP + 6 Diphosphate (R07644, EC 6.3.2.14). Catalysed by bifunctional isochorismate lyase / aryl carrier protein: IY71_11190; enterobactin synthetase component D / holo-[acyl-carrier protein] synthase: IY71_11180; 2,3-dihydroxybenzoate---[aryl-carrier protein] ligase: entE (IY71_11195); L-serine---[L-seryl-carrier protein] ligase: IY71_11205.
Phylloquinol <=> Phylloquinone. Phylloquinone + NADH + H+ <=> Phylloquinol + NAD+ (R03816, EC 1.6.5.2). Catalysed by NAD(P)H dehydrogenase (quinone): IY71_05205.
2-Oxoglutarate <=> Succinyl-CoA. 2-Oxoglutarate + CoA + NAD+ <=> Succinyl-CoA + CO2 + NADH + H+ (R08549, EC 1.2.1.105). Catalysed by 2-oxoglutarate dehydrogenase E1 component: sucA (IY71_09440); dihydrolipoyl dehydrogenase: IY71_05600, IY71_09415, IY71_13685; 2-oxoglutarate dehydrogenase E2 component (dihydrolipoamide succinyltransferase): IY71_09435.
L-Glutamate <=> 2-Oxoglutarate. 2 L-Glutamate + NADP+ <=> L-Glutamine + 2-Oxoglutarate + NADPH + H+ (R00114, EC 1.4.1.13). Catalysed by glutamate synthase (NADPH) large chain: IY71_11370; glutamate synthase (NADPH) small chain: gltD (IY71_11375).
L-Glutamate <=> L-Glutamyl 5-phosphate. ATP + L-Glutamate <=> ADP + L-Glutamyl 5-phosphate (R00239, EC 2.7.2.11). Catalysed by glutamate 5-kinase: IY71_09040.
L-Glutamate <=> N-Acetyl-L-glutamate. Acetyl-CoA + L-Glutamate <=> CoA + N-Acetyl-L-glutamate (R00259, EC 2.3.1.1). Catalysed by glutamate N-acetyltransferase / amino-acid N-acetyltransferase: IY71_09515.
N-Acetyl-L-glutamate <=> N-Acetyl-L-glutamate 5-phosphate. ATP + N-Acetyl-L-glutamate <=> ADP + N-Acetyl-L-glutamate 5-phosphate (R02649, EC 2.7.2.8). Catalysed by acetylglutamate kinase: IY71_16120.
Uroporphyrinogen I <=> Coproporphyrinogen I. Uroporphyrinogen I <=> Coproporphyrinogen I + 4 CO2 (R04972, EC 4.1.1.37). Catalysed by uroporphyrinogen decarboxylase: IY71_10435.
Heme <=> Heme O. Heme + H2O + trans,trans-Farnesyl diphosphate <=> Heme O + Diphosphate (R07411, EC 2.5.1.141). Catalysed by heme o synthase: IY71_02390.
Heme O <=> Heme A. Heme O + H2O + 2 Acceptor <=> Heme A + 2 Reduced acceptor (R07412, EC 1.17.99.9). Catalysed by heme a synthase: IY71_03935.
3-Phospho-D-glycerate <=> 3-Phospho-D-glyceroyl phosphate. ATP + 3-Phospho-D-glycerate <=> ADP + 3-Phospho-D-glyceroyl phosphate (R01512, EC 2.7.2.3). Catalysed by phosphoglycerate kinase: pgk (IY71_08515).
3-Phospho-D-glycerate <=> 3-Phosphonooxypyruvate. 3-Phospho-D-glycerate + NAD+ <=> 3-Phosphonooxypyruvate + NADH + H+ (R01513, EC 1.1.1.95). Catalysed by D-3-phosphoglycerate dehydrogenase / 2-oxoglutarate reductase: IY71_08310, IY71_13350.
L-Serine <=> Pyruvate. L-Serine <=> Pyruvate + Ammonia (R00220, EC 4.3.1.17, 4.3.1.19). Catalysed by L-serine dehydratase: IY71_05825; threonine dehydratase: IY71_05215.
L-Serine <=> O-Phospho-L-serine. O-Phospho-L-serine + H2O <=> L-Serine + Orthophosphate (R00582, EC 3.1.3.3). Catalysed by phosphoserine phosphatase: IY71_06865.
O-Phospho-L-serine <=> 3-Phosphonooxypyruvate. O-Phospho-L-serine + 2-Oxoglutarate <=> 3-Phosphonooxypyruvate + L-Glutamate (R04173, EC 2.6.1.52). Catalysed by phosphoserine aminotransferase: IY71_08320.
L-Cystathionine <=> L-Homocysteine. L-Cystathionine + H2O <=> L-Homocysteine + Ammonia + Pyruvate (R01286, EC 4.4.1.13). Catalysed by cysteine-S-conjugate beta-lyase: IY71_03725.
L-Homocysteine <=> L-Methionine. 5-Methyltetrahydrofolate + L-Homocysteine <=> Tetrahydrofolate + L-Methionine (R00946, EC 2.1.1.13). Catalysed by 5-methyltetrahydrofolate--homocysteine methyltransferase: IY71_01060.
2-(2'-Methylthio)ethylmalic acid <=> 3-(2'-Methylthio)ethylmalic acid (R08620, EC 4.2.1.170). Catalysed by 3-isopropylmalate/(R)-2-methylmalate dehydratase large subunit: IY71_09350.
D-Glycerate <=> 2-Phospho-D-glycerate. D-Glycerate + ATP <=> 2-Phospho-D-glycerate + ADP (R08572, EC 2.7.1.165). Catalysed by glycerate 2-kinase: IY71_01865.
2-Phospho-D-glycerate <=> Phosphoenolpyruvate. 2-Phospho-D-glycerate <=> Phosphoenolpyruvate + H2O (R00658, EC 4.2.1.11). Catalysed by enolase 1/2/3: eno (IY71_05630).
2-Phospho-D-glycerate <=> 3-Phospho-D-glycerate (R01518, EC 5.4.2.11). Catalysed by 2,3-bisphosphoglycerate-dependent phosphoglycerate mutase: IY71_16245.
Ammonia <=> L-Glutamine. L-Glutamine + H2O <=> L-Glutamate + Ammonia (R00256, EC 3.5.1.2, 6.3.5.5). Catalysed by glutaminase: IY71_12775; carbamoyl-phosphate synthase large subunit: IY71_07315; carbamoyl-phosphate synthase small subunit: IY71_07295; phosphoribosylformylglycinamidine synthase subunit PurQ / glutaminase: IY71_04200.
L-Proline <=> (S)-1-Pyrroline-5-carboxylate. L-Proline + NAD+ <=> (S)-1-Pyrroline-5-carboxylate + NADH + H+ (R01248, EC 1.5.1.2). Catalysed by pyrroline-5-carboxylate reductase: IY71_14915.
L-Proline <=> (S)-1-Pyrroline-5-carboxylate. L-Proline + NADP+ <=> (S)-1-Pyrroline-5-carboxylate + NADPH + H+ (R01251, EC 1.5.1.2). Catalysed by pyrroline-5-carboxylate reductase: IY71_14915.
L-Proline <=> (S)-1-Pyrroline-5-carboxylate. L-Proline + Quinone <=> (S)-1-Pyrroline-5-carboxylate + Hydroquinone (R01253, EC 1.5.5.2). Catalysed by RHH-type transcriptional regulator, proline utilization regulon repressor / proline dehydrogenase / delta 1-pyrroline-5-carboxylate dehydrogenase: putA (IY71_14635).
ATP + Glycerol <=> ADP + sn-Glycerol 3-phosphate (R00847, EC 2.7.1.30). Catalysed by glycerol kinase: IY71_13300.
Links D-Glyceraldehyde and D-Glycerate. D-Glyceraldehyde + NAD+ + H2O <=> D-Glycerate + NADH + H+ (R01752, EC 1.2.1.3). Catalysed by aldehyde dehydrogenase (NAD+): IY71_14405, IY71_16070.
CDP-diacylglycerol <=> Phosphatidylserine. CDP-diacylglycerol + L-Serine <=> CMP + Phosphatidylserine (R01800, EC 2.7.8.8). Catalysed by CDP-diacylglycerol---serine O-phosphatidyltransferase: IY71_02275.
Phosphatidylserine <=> Phosphatidylethanolamine. Phosphatidylserine <=> Phosphatidylethanolamine + CO2 (R02055, EC 4.1.1.65). Catalysed by phosphatidylserine decarboxylase: IY71_02270.
CDP-diacylglycerol <=> Phosphatidylcholine. CDP-diacylglycerol + Choline <=> CMP + Phosphatidylcholine (R05794, EC 2.7.8.24). Catalysed by phosphatidylcholine synthase: IY71_00740, IY71_13930.
Phosphatidate <=> 1-Acyl-sn-glycerol 3-phosphate. Phosphatidate + CoA <=> 1-Acyl-sn-glycerol 3-phosphate + Acyl-CoA (R02241, EC 2.3.1.51). Catalysed by 1-acyl-sn-glycerol-3-phosphate acyltransferase: IY71_09785.
1,2-Diacyl-sn-glycerol <=> Phosphatidate. ATP + 1,2-Diacyl-sn-glycerol <=> ADP + Phosphatidate (R02240, EC 2.7.1.107). Catalysed by diacylglycerol kinase (ATP): IY71_05035.
Phosphatidylethanolamine <=> Phosphatidyl-N-methylethanolamine. S-Adenosyl-L-methionine + Phosphatidylethanolamine <=> S-Adenosyl-L-homocysteine + Phosphatidyl-N-methylethanolamine (R02056, EC 2.1.1.17). Catalysed by phosphatidylethanolamine/phosphatidyl-N-methylethanolamine N-methyltransferase: IY71_10745.
Phosphatidyl-N-methylethanolamine <=> Phosphatidyl-N-dimethylethanolamine. S-Adenosyl-L-methionine + Phosphatidyl-N-methylethanolamine <=> S-Adenosyl-L-homocysteine + Phosphatidyl-N-dimethylethanolamine (R03424, EC 2.1.1.71). Catalysed by phosphatidylethanolamine/phosphatidyl-N-methylethanolamine N-methyltransferase: IY71_10745.
Phosphatidyl-N-dimethylethanolamine <=> Phosphatidylcholine. S-Adenosyl-L-methionine + Phosphatidyl-N-dimethylethanolamine <=> S-Adenosyl-L-homocysteine + Phosphatidylcholine (R01320, EC 2.1.1.71). Catalysed by phosphatidylethanolamine/phosphatidyl-N-methylethanolamine N-methyltransferase: IY71_10745.
ADP <=> ATP. ATP + NDP <=> ADP + Nucleoside triphosphate (R00331, EC 2.7.4.6). Catalysed by nucleoside-diphosphate kinase: ndk (IY71_03500).
L-Glutamate 5-semialdehyde <=> L-Glutamyl 5-phosphate. L-Glutamate 5-semialdehyde + Orthophosphate + NADP+ <=> L-Glutamyl 5-phosphate + NADPH + H+ (R03313, EC 1.2.1.41). Catalysed by glutamate-5-semialdehyde dehydrogenase: proA (IY71_09035).
N-Acetyl-L-glutamate 5-semialdehyde <=> N-Acetyl-L-glutamate 5-phosphate. N-Acetyl-L-glutamate 5-semialdehyde + Orthophosphate + NADP+ <=> N-Acetyl-L-glutamate 5-phosphate + NADPH + H+ (R03443, EC 1.2.1.38). Catalysed by N-acetyl-gamma-glutamyl-phosphate reductase: IY71_03940.
L-Ornithine <=> Putrescine. L-Ornithine <=> Putrescine + CO2 (R00670, EC 4.1.1.17). Catalysed by ornithine decarboxylase: IY71_11600.
L-Ornithine <=> L-Proline. L-Ornithine <=> L-Proline + Ammonia (R00671, EC 4.3.1.12). Catalysed by ornithine cyclodeaminase: IY71_15480.
sn-Glycerol 3-phosphate <=> Glycerone phosphate. sn-Glycerol 3-phosphate + NAD+ <=> Glycerone phosphate + NADH + H+ (R00842, EC 1.1.1.94). Catalysed by glycerol-3-phosphate dehydrogenase (NAD(P)+): IY71_09265.
sn-Glycerol 3-phosphate <=> Glycerone phosphate. sn-Glycerol 3-phosphate + NADP+ <=> Glycerone phosphate + NADPH + H+ (R00844, EC 1.1.1.94). Catalysed by glycerol-3-phosphate dehydrogenase (NAD(P)+): IY71_09265.
sn-Glycerol 3-phosphate <=> Glycerone phosphate. sn-Glycerol 3-phosphate + FAD <=> Glycerone phosphate + FADH2 (R00848, EC 1.1.5.3). Catalysed by glycerol-3-phosphate dehydrogenase: IY71_01115.
sn-Glycerol 3-phosphate <=> 1-Acyl-sn-glycerol 3-phosphate. Acyl phosphate + sn-Glycerol 3-phosphate <=> 1-Acyl-sn-glycerol 3-phosphate + Orthophosphate (R12241, EC 2.3.1.275). Catalysed by acyl phosphate:glycerol-3-phosphate acyltransferase: IY71_00590, IY71_14080.
D-Ribulose 5-phosphate <=> D-Xylulose 5-phosphate (R01529, EC 5.1.3.1). Catalysed by ribulose-phosphate 3-epimerase: IY71_04240.
2-Polyprenyl-6-methoxyphenol <=> 2-Polyprenyl-6-methoxy-1,4-benzoquinone. 2-Polyprenyl-6-methoxyphenol + Oxygen <=> 2-Polyprenyl-6-methoxy-1,4-benzoquinone + H2O (R08773, EC 1.14.13.-). Catalysed by 2-octaprenyl-6-methoxyphenol hydroxylase: IY71_00735, IY71_09315, IY71_13935.
2-Polyprenyl-6-methoxy-1,4-benzoquinone <=> 2-Polyprenyl-3-methyl-6-methoxy-1,4-benzoquinone. 2-Polyprenyl-6-methoxy-1,4-benzoquinone + S-Adenosyl-L-methionine <=> 2-Polyprenyl-3-methyl-6-methoxy-1,4-benzoquinone + S-Adenosyl-L-homocysteine (R08774). Catalysed by demethylmenaquinone methyltransferase / 2-methoxy-6-polyprenyl-1,4-benzoquinol methylase: IY71_16320.
D-Fructose 1,6-bisphosphate <=> Glycerone phosphate + D-Glyceraldehyde 3-phosphate (R01068, EC 4.1.2.13). Catalysed by fructose-bisphosphate aldolase, class II: IY71_15350.
D-Glyceraldehyde 3-phosphate <=> Glycerone phosphate (R01015, EC 5.3.1.1). Catalysed by triosephosphate isomerase (TIM): IY71_05655.
D-Glyceraldehyde 3-phosphate <=> 3-Phospho-D-glyceroyl phosphate. D-Glyceraldehyde 3-phosphate + Orthophosphate + NAD+ <=> 3-Phospho-D-glyceroyl phosphate + NADH + H+ (R01061, EC 1.2.1.12). Catalysed by glyceraldehyde 3-phosphate dehydrogenase (phosphorylating): gapA (IY71_08510).
D-Glyceraldehyde 3-phosphate + D-Fructose 6-phosphate <=> D-Erythrose 4-phosphate + D-Xylulose 5-phosphate. D-Fructose 6-phosphate + D-Glyceraldehyde 3-phosphate <=> D-Erythrose 4-phosphate + D-Xylulose 5-phosphate (R01067, EC 2.2.1.1). Catalysed by transketolase: IY71_08505.
D-Glyceraldehyde 3-phosphate + Sedoheptulose 7-phosphate <=> D-Xylulose 5-phosphate + D-Ribose 5-phosphate. Sedoheptulose 7-phosphate + D-Glyceraldehyde 3-phosphate <=> D-Ribose 5-phosphate + D-Xylulose 5-phosphate (R01641, EC 2.2.1.1). Catalysed by transketolase: IY71_08505.
D-Ribose 5-phosphate <=> 5-Phospho-alpha-D-ribose 1-diphosphate. ATP + D-Ribose 5-phosphate <=> AMP + 5-Phospho-alpha-D-ribose 1-diphosphate (R01049, EC 2.7.6.1). Catalysed by ribose-phosphate pyrophosphokinase: IY71_07520.
D-Ribose 5-phosphate <=> D-Ribulose 5-phosphate (R01056, EC 5.3.1.6). Catalysed by ribose 5-phosphate isomerase A: IY71_05015.
D-Glyceraldehyde 3-phosphate + Sedoheptulose 7-phosphate <=> D-Erythrose 4-phosphate + D-Fructose 6-phosphate. Sedoheptulose 7-phosphate + D-Glyceraldehyde 3-phosphate <=> D-Erythrose 4-phosphate + D-Fructose 6-phosphate (R08575, EC 2.2.1.2). Catalysed by transaldolase: IY71_08845.
D-Fructose 6-phosphate <=> D-Fructose 1,6-bisphosphate. D-Fructose 1,6-bisphosphate + H2O <=> D-Fructose 6-phosphate + Orthophosphate (R00762, EC 3.1.3.11). Catalysed by fructose-1,6-bisphosphatase I: IY71_15355; fructose-1,6-bisphosphatase II / sedoheptulose-1,7-bisphosphatase: glpX (IY71_06305).
2-Oxoadipate <=> Glutaryl-CoA. 2-Oxoadipate + CoA + NAD+ <=> Glutaryl-CoA + CO2 + NADH + H+ (R01933, EC 1.2.1.-). Catalysed by dihydrolipoyl dehydrogenase: IY71_05600, IY71_09415, IY71_13685; 2-oxoglutarate dehydrogenase E2 component (dihydrolipoamide succinyltransferase): IY71_09435.
Glutaryl-CoA <=> Crotonoyl-CoA. Glutaryl-CoA + Electron-transferring flavoprotein <=> Crotonoyl-CoA + Reduced electron-transferring flavoprotein + CO2 (R02488, EC 1.3.8.6). Catalysed by glutaryl-CoA dehydrogenase: IY71_05415.
Indole <=> L-Tryptophan. L-Serine + Indole <=> L-Tryptophan + H2O (R00674, EC 4.2.1.20). Catalysed by tryptophan synthase alpha chain: trpA; tryptophan synthase beta chain: IY71_10645.
L-Arginine <=> Urea + L-Ornithine. L-Arginine + H2O <=> L-Ornithine + Urea (R00551, EC 3.5.3.1). Catalysed by arginase: IY71_15485.
Agmatine <=> Putrescine. Agmatine + H2O <=> Putrescine + Urea (R01157, EC 3.5.3.11). Catalysed by agmatinase: IY71_03945, IY71_09590.
Propanoyl-CoA <=> (S)-Methylmalonyl-CoA. ATP + Propanoyl-CoA + HCO3- <=> ADP + Orthophosphate + (S)-Methylmalonyl-CoA (R01859, EC 6.4.1.3). Catalysed by propionyl-CoA carboxylase alpha subunit: IY71_05895.
Prephenate <=> 3-(4-Hydroxyphenyl)pyruvate. Prephenate + NAD+ <=> 3-(4-Hydroxyphenyl)pyruvate + CO2 + NADH + H+ (R01728, EC 1.3.1.12). Catalysed by cyclohexadieny/prephenate dehydrogenase: IY71_09750.
Isocitrate <=> Oxalosuccinate. Isocitrate + NADP+ <=> Oxalosuccinate + NADPH + H+ (R01899, EC 1.1.1.42). Catalysed by isocitrate dehydrogenase: IY71_05945.
Oxalosuccinate <=> 2-Oxoglutarate. Oxalosuccinate <=> 2-Oxoglutarate + CO2 (R00268, EC 1.1.1.42). Catalysed by isocitrate dehydrogenase: IY71_05945.
(S)-Malate <=> Fumarate. (S)-Malate <=> Fumarate + H2O (R01082, EC 4.2.1.2). Catalysed by fumarate hydratase, class I: IY71_04765; fumarate hydratase, class II: fumC (IY71_10060), fumC (IY71_12040).
D-Glucose 1-phosphate <=> alpha-D-Glucose 6-phosphate (R00959, EC 5.4.2.2). Catalysed by phosphoglucomutase: IY71_00170.
alpha-D-Glucose 6-phosphate <=> beta-D-Glucose 6-phosphate (R02739, EC 5.3.1.9). Catalysed by glucose-6-phosphate isomerase: IY71_01535.
beta-D-Glucose 6-phosphate <=> D-Glucono-1,5-lactone 6-phosphate. beta-D-Glucose 6-phosphate + NADP+ <=> D-Glucono-1,5-lactone 6-phosphate + NADPH + H+ (R02736, EC 1.1.1.363, 1.1.1.49). Catalysed by glucose-6-phosphate 1-dehydrogenase: IY71_14895.
D-Glucono-1,5-lactone 6-phosphate <=> 6-Phospho-D-gluconate. D-Glucono-1,5-lactone 6-phosphate + H2O <=> 6-Phospho-D-gluconate (R02035, EC 3.1.1.31). Catalysed by 6-phosphogluconolactonase: IY71_14900.
6-Phospho-D-gluconate <=> D-Ribulose 5-phosphate. 6-Phospho-D-gluconate + NADP+ <=> D-Ribulose 5-phosphate + CO2 + NADPH + H+ (R01528, EC 1.1.1.44). Catalysed by 6-phosphogluconate dehydrogenase: IY71_11645.
6-Phospho-D-gluconate <=> D-Ribulose 5-phosphate. 6-Phospho-D-gluconate + NAD+ <=> D-Ribulose 5-phosphate + CO2 + NADH + H+ (R10221, EC 1.1.1.343). Catalysed by 6-phosphogluconate dehydrogenase: IY71_11645.
beta-D-Glucose 6-phosphate <=> D-Glucono-1,5-lactone 6-phosphate. beta-D-Glucose 6-phosphate + NAD+ <=> D-Glucono-1,5-lactone 6-phosphate + NADH + H+ (R10907, EC 1.1.1.363). Catalysed by glucose-6-phosphate 1-dehydrogenase: IY71_14895.
alpha-D-Glucose 6-phosphate <=> beta-D-Fructose 6-phosphate (R02740, EC 5.3.1.9). Catalysed by glucose-6-phosphate isomerase: IY71_01535.
alpha-D-Glucose 6-phosphate <=> D-Fructose 6-phosphate (R13199, EC 5.3.1.9). Catalysed by glucose-6-phosphate isomerase: IY71_01535.
D-Glucose 1-phosphate <=> D-Glucose 6-phosphate (R08639, EC 5.4.2.2). Catalysed by phosphoglucomutase: IY71_00170.
D-Glucose 6-phosphate <=> D-Glucose. ATP + D-Glucose <=> ADP + D-Glucose 6-phosphate (R00299, EC 2.7.1.2). Catalysed by glucokinase: IY71_16230.
D-Glucose 6-phosphate <=> D-Fructose 6-phosphate (R00771, EC 5.3.1.9). Catalysed by glucose-6-phosphate isomerase: IY71_01535.
1D-myo-Inositol 3-phosphate <=> myo-Inositol. 1D-myo-Inositol 3-phosphate + H2O <=> myo-Inositol + Orthophosphate (R01187, EC 3.1.3.25). Catalysed by myo-inositol-1(or 4)-monophosphatase: IY71_08430, IY71_10150, IY71_12130, IY71_14615.
myo-Inositol <=> 2,4,6/3,5-Pentahydroxycyclohexanone. myo-Inositol + NAD+ <=> 2,4,6/3,5-Pentahydroxycyclohexanone + NADH + H+ (R01183, EC 1.1.1.18). Catalysed by myo-inositol 2-dehydrogenase / D-chiro-inositol 1-dehydrogenase: IY71_14585.
L-Homoserine <=> O-Succinyl-L-homoserine. Succinyl-CoA + L-Homoserine <=> CoA + O-Succinyl-L-homoserine (R01777, EC 2.3.1.46). Catalysed by homoserine O-succinyltransferase/O-acetyltransferase: IY71_13510.
Succinate <=> Succinyl-CoA. ATP + Succinate + CoA <=> ADP + Orthophosphate + Succinyl-CoA (R00405, EC 6.2.1.5). Catalysed by succinyl-CoA synthetase alpha subunit: IY71_09445; succinyl-CoA synthetase beta subunit: sucC (IY71_09450).
Succinate <=> Fumarate. Quinone + Succinate <=> Hydroquinone + Fumarate (R02164, EC 1.3.5.1). Catalysed by succinate dehydrogenase flavoprotein subunit: IY71_09330; succinate dehydrogenase iron-sulfur subunit: IY71_09325; succinate dehydrogenase cytochrome b subunit: IY71_09340; succinate dehydrogenase membrane anchor subunit: IY71_09335.
Succinate <=> Succinyl-CoA. Succinyl-CoA + Acetate <=> Acetyl-CoA + Succinate (R10343, EC 2.8.3.18). Catalysed by succinyl-CoA:acetate CoA-transferase: IY71_05255.
L-Threonine <=> Glycine. L-Threonine <=> Glycine + Acetaldehyde (R00751, EC 4.1.2.48). Catalysed by threonine aldolase: IY71_11365.
L-Threonine <=> 2-Oxobutanoate. L-Threonine <=> 2-Oxobutanoate + Ammonia (R00996, EC 4.3.1.19). Catalysed by threonine dehydratase: IY71_05215.
Penicillin <=> 6-Aminopenicillanate. Penicillin + H2O <=> Carboxylate + 6-Aminopenicillanate (R02170, EC 3.5.1.11). Catalysed by penicillin G amidase: IY71_07830, IY71_16420.
Fe-coproporphyrin III <=> Coproporphyrin III. Fe-coproporphyrin III + 2 H+ <=> Coproporphyrin III + Fe2+ (R11329, EC 4.99.1.9). Catalysed by protoporphyrin/coproporphyrin ferrochelatase: hemH.
Aminofructose 6-phosphate <=> Iminoerythrose 4-phosphate. Aminofructose 6-phosphate + D-Ribose 5-phosphate <=> Iminoerythrose 4-phosphate + Sedoheptulose 7-phosphate (R06590, EC 2.2.1.1). Catalysed by transketolase: IY71_08505.
AMP <=> ADP. ATP + AMP <=> 2 ADP (R00127, EC 2.7.4.3). Catalysed by adenylate kinase: IY71_03645, IY71_06015.
IMP <=> 1-(5'-Phosphoribosyl)-5-formamido-4-imidazolecarboxamide. IMP + H2O <=> 1-(5'-Phosphoribosyl)-5-formamido-4-imidazolecarboxamide (R01127, EC 3.5.4.10). Catalysed by phosphoribosylaminoimidazolecarboxamide formyltransferase / IMP cyclohydrolase: purH (IY71_08905).
IMP <=> Xanthosine 5'-phosphate. IMP + NAD+ + H2O <=> Xanthosine 5'-phosphate + NADH + H+ (R01130, EC 1.1.1.205). Catalysed by IMP dehydrogenase: IY71_12820.
Xanthosine 5'-phosphate <=> Xanthine. Xanthosine 5'-phosphate + Diphosphate <=> Xanthine + 5-Phospho-alpha-D-ribose 1-diphosphate (R02142, EC 2.4.2.22, 2.4.2.8). Catalysed by hypoxanthine phosphoribosyltransferase: IY71_09735; xanthine phosphoribosyltransferase: IY71_05185.
Xanthosine 5'-phosphate <=> Xanthosine. Xanthosine 5'-phosphate + H2O <=> Xanthosine + Orthophosphate (R02719, EC 3.1.3.5). Catalysed by 5'/3'-nucleotidase: IY71_04415.
L-Asparagine <=> L-Aspartate. L-Asparagine + H2O <=> L-Aspartate + Ammonia (R00485, EC 3.5.1.1). Catalysed by L-asparaginase: IY71_09605, IY71_09615.
Sulfate <=> Adenylyl sulfate. ATP + Sulfate <=> Diphosphate + Adenylyl sulfate (R00529, EC 2.7.7.4). Catalysed by bifunctional enzyme CysN/CysC: IY71_01080; sulfate adenylyltransferase subunit 2: IY71_01075.
Ethanol <=> Acetaldehyde. Ethanol + NAD+ <=> Acetaldehyde + NADH + H+ (R00754, EC 1.1.1.1). Catalysed by alcohol dehydrogenase: IY71_04250, IY71_14690; alcohol dehydrogenase, propanol-preferring: IY71_01130, IY71_05270.
5-Phosphoribosylamine <=> 5-Phospho-alpha-D-ribose 1-diphosphate. 5-Phosphoribosylamine + Diphosphate + L-Glutamate <=> L-Glutamine + 5-Phospho-alpha-D-ribose 1-diphosphate + H2O (R01072, EC 2.4.2.14). Catalysed by amidophosphoribosyltransferase: IY71_02285.
Butanoyl-CoA <=> Crotonoyl-CoA. Butanoyl-CoA + FAD <=> FADH2 + Crotonoyl-CoA (R01175, EC 1.3.8.1, 1.3.8.7). Catalysed by butyryl-CoA dehydrogenase: IY71_13320; acyl-CoA dehydrogenase: IY71_15005.
alpha-D-Glucose <=> beta-D-Glucose (R01602, EC 5.1.3.3). Catalysed by aldose 1-epimerase: IY71_04275.
beta-D-Glucose <=> beta-D-Glucose 6-phosphate. ATP + beta-D-Glucose <=> ADP + beta-D-Glucose 6-phosphate (R01600, EC 2.7.1.2). Catalysed by glucokinase: IY71_16230.
Apo-[acyl-carrier protein] <=> Acyl-carrier protein. CoA + Apo-[acyl-carrier protein] <=> Adenosine 3',5'-bisphosphate + Acyl-carrier protein (R01625, EC 2.7.8.7). Catalysed by holo-[acyl-carrier protein] synthase: IY71_03340; enterobactin synthetase component D / holo-[acyl-carrier protein] synthase: IY71_11180.
alpha-D-Glucose <=> alpha-D-Glucose 6-phosphate. ATP + alpha-D-Glucose <=> ADP + alpha-D-Glucose 6-phosphate (R01786, EC 2.7.1.2). Catalysed by glucokinase: IY71_16230.
(S)-3-Hydroxybutanoyl-CoA <=> Acetoacetyl-CoA. (S)-3-Hydroxybutanoyl-CoA + NAD+ <=> Acetoacetyl-CoA + NADH + H+ (R01975, EC 1.1.1.35). Catalysed by 3-hydroxyacyl-CoA dehydrogenase / enoyl-CoA hydratase / 3-hydroxybutyryl-CoA epimerase: IY71_14975.
N-Acetylornithine <=> N-Acetyl-L-glutamate 5-semialdehyde. N-Acetylornithine + 2-Oxoglutarate <=> N-Acetyl-L-glutamate 5-semialdehyde + L-Glutamate (R02283, EC 2.6.1.11). Catalysed by acetylornithine/N-succinyldiaminopimelate aminotransferase: IY71_01610.
(S)-3-Hydroxybutanoyl-CoA <=> Crotonoyl-CoA. (S)-3-Hydroxybutanoyl-CoA <=> Crotonoyl-CoA + H2O (R03026, EC 4.2.1.150, 4.2.1.17). Catalysed by enoyl-CoA hydratase: IY71_07820, IY71_10200, IY71_11005, IY71_12180, IY71_16410; short-chain-enoyl-CoA hydratase: IY71_10340; 3-hydroxyacyl-CoA dehydrogenase / enoyl-CoA hydratase / 3-hydroxybutyryl-CoA epimerase: IY71_14975.
(S)-2-Methylbutanoyl-CoA <=> 2-Methylbut-2-enoyl-CoA. (S)-2-Methylbutanoyl-CoA + Acceptor <=> 2-Methylbut-2-enoyl-CoA + Reduced acceptor (R03172, EC 1.3.8.1, 1.3.8.7). Catalysed by butyryl-CoA dehydrogenase: IY71_13320; acyl-CoA dehydrogenase: IY71_15005.
Links (S)-2-Methylbutanoyl-CoA and CoA. (S)-2-Methylbutanoyl-CoA + Enzyme N6-(dihydrolipoyl)lysine <=> CoA + [Dihydrolipoyllysine-residue (2-methylpropanoyl)transferase] S-(2-methylbutanoyl)dihydrolipoyllysine (R03174, EC 2.3.1.168). Catalysed by 2-oxoisovalerate dehydrogenase E2 component (dihydrolipoyl transacylase): IY71_13680.
5-Phosphoribosylamine <=> 5'-Phosphoribosylglycinamide. ATP + 5-Phosphoribosylamine + Glycine <=> ADP + Orthophosphate + 5'-Phosphoribosylglycinamide (R04144, EC 6.3.4.13). Catalysed by phosphoribosylamine---glycine ligase: IY71_02130.
5'-Phosphoribosylglycinamide <=> 5'-Phosphoribosyl-N-formylglycinamide. 10-Formyltetrahydrofolate + 5'-Phosphoribosylglycinamide <=> Tetrahydrofolate + 5'-Phosphoribosyl-N-formylglycinamide (R04325, EC 2.1.2.2). Catalysed by phosphoribosylglycinamide formyltransferase 1: IY71_03575.
5'-Phosphoribosyl-N-formylglycinamide <=> 2-(Formamido)-N1-(5'-phosphoribosyl)acetamidine. ATP + 5'-Phosphoribosyl-N-formylglycinamide + L-Glutamine + H2O <=> ADP + Orthophosphate + 2-(Formamido)-N1-(5'-phosphoribosyl)acetamidine + L-Glutamate (R04463, EC 6.3.5.3). Catalysed by phosphoribosylformylglycinamidine synthase subunit PurS: IY71_04205; phosphoribosylformylglycinamidine synthase subunit PurQ / glutaminase: IY71_04200; phosphoribosylformylglycinamidine synthase subunit PurL: IY71_04185.
2-(Formamido)-N1-(5'-phosphoribosyl)acetamidine <=> Aminoimidazole ribotide. ATP + 2-(Formamido)-N1-(5'-phosphoribosyl)acetamidine <=> ADP + Orthophosphate + Aminoimidazole ribotide (R04208, EC 6.3.3.1). Catalysed by phosphoribosylformylglycinamidine cyclo-ligase: IY71_03580.
Aminoimidazole ribotide <=> 5-Carboxyamino-1-(5-phospho-D-ribosyl)imidazole. ATP + Aminoimidazole ribotide + HCO3- <=> ADP + Orthophosphate + 5-Carboxyamino-1-(5-phospho-D-ribosyl)imidazole (R07404, EC 6.3.4.18). Catalysed by 5-(carboxyamino)imidazole ribonucleotide synthase: IY71_08590.
5-Carboxyamino-1-(5-phospho-D-ribosyl)imidazole <=> 1-(5-Phospho-D-ribosyl)-5-amino-4-imidazolecarboxylate (R07405, EC 5.4.99.18). Catalysed by 5-(carboxyamino)imidazole ribonucleotide mutase: purE (IY71_08585).
1-(5-Phospho-D-ribosyl)-5-amino-4-imidazolecarboxylate <=> 1-(5'-Phosphoribosyl)-5-amino-4-(N-succinocarboxamide)-imidazole. ATP + 1-(5-Phospho-D-ribosyl)-5-amino-4-imidazolecarboxylate + L-Aspartate <=> ADP + Orthophosphate + 1-(5'-Phosphoribosyl)-5-amino-4-(N-succinocarboxamide)-imidazole (R04591, EC 6.3.2.6). Catalysed by phosphoribosylaminoimidazole-succinocarboxamide synthase: IY71_04210.
1-(5'-Phosphoribosyl)-5-amino-4-(N-succinocarboxamide)-imidazole <=> 1-(5'-Phosphoribosyl)-5-amino-4-imidazolecarboxamide. 1-(5'-Phosphoribosyl)-5-amino-4-(N-succinocarboxamide)-imidazole <=> Fumarate + 1-(5'-Phosphoribosyl)-5-amino-4-imidazolecarboxamide (R04559, EC 4.3.2.2). Catalysed by adenylosuccinate lyase: IY71_04235.
1-(5'-Phosphoribosyl)-5-amino-4-imidazolecarboxamide <=> 1-(5'-Phosphoribosyl)-5-formamido-4-imidazolecarboxamide. 10-Formyltetrahydrofolate + 1-(5'-Phosphoribosyl)-5-amino-4-imidazolecarboxamide <=> Tetrahydrofolate + 1-(5'-Phosphoribosyl)-5-formamido-4-imidazolecarboxamide (R04560, EC 2.1.2.3). Catalysed by phosphoribosylaminoimidazolecarboxamide formyltransferase / IMP cyclohydrolase: purH.
(2S,3S)-3-Hydroxy-2-methylbutanoyl-CoA <=> 2-Methylacetoacetyl-CoA. (2S,3S)-3-Hydroxy-2-methylbutanoyl-CoA + NAD+ <=> 2-Methylacetoacetyl-CoA + NADH + H+ (R04203, EC 1.1.1.35). Catalysed by 3-hydroxyacyl-CoA dehydrogenase / enoyl-CoA hydratase / 3-hydroxybutyryl-CoA epimerase: IY71_14975.
(2S,3S)-3-Hydroxy-2-methylbutanoyl-CoA <=> 2-Methylbut-2-enoyl-CoA. (2S,3S)-3-Hydroxy-2-methylbutanoyl-CoA <=> 2-Methylbut-2-enoyl-CoA + H2O (R04204, EC 4.2.1.17). Catalysed by enoyl-CoA hydratase: IY71_07820, IY71_10200, IY71_11005, IY71_12180, IY71_16410; 3-hydroxyacyl-CoA dehydrogenase / enoyl-CoA hydratase / 3-hydroxybutyryl-CoA epimerase: IY71_14975.
2-Octaprenyl-6-methoxy-1,4-benzoquinone <=> 2-Octaprenyl-3-methyl-6-methoxy-1,4-benzoquinone. 2-Octaprenyl-6-methoxy-1,4-benzoquinone + S-Adenosyl-L-methionine <=> 2-Octaprenyl-3-methyl-6-methoxy-1,4-benzoquinone + S-Adenosyl-L-homocysteine (R04990). Catalysed by demethylmenaquinone methyltransferase / 2-methoxy-6-polyprenyl-1,4-benzoquinol methylase: IY71_16320.
2-Octaprenyl-3-methyl-5-hydroxy-6-methoxy-1,4-benzoquinone <=> Ubiquinone-8. 2-Octaprenyl-3-methyl-5-hydroxy-6-methoxy-1,4-benzoquinone + S-Adenosyl-L-methionine <=> Ubiquinone-8 + S-Adenosyl-L-homocysteine (R05614, EC 2.1.1.64). Catalysed by 2-polyprenyl-6-hydroxyphenyl methylase / 3-demethylubiquinone-9 3-methyltransferase: IY71_09190.
UDP-glucose <=> D-Glucose 1-phosphate. UTP + D-Glucose 1-phosphate <=> Diphosphate + UDP-glucose (R00289, EC 2.7.7.9). Catalysed by UTP--glucose-1-phosphate uridylyltransferase: IY71_11460.
(S)-3-Methyl-2-oxopentanoic acid + Enzyme N6-(lipoyl)lysine <=> [Dihydrolipoyllysine-residue (2-methylpropanoyl)transferase] S-(2-methylbutanoyl)dihydrolipoyllysine + CO2 (R04225, EC 1.2.4.4). Catalysed by 2-oxoisovalerate dehydrogenase E1 component subunit alpha: IY71_13670; 2-oxoisovalerate dehydrogenase E1 component subunit beta: IY71_13675; 2-oxoisovalerate dehydrogenase E1 component: IY71_11280.
Prephytoene diphosphate <=> all-trans-Phytoene + Diphosphate (R07270, EC 2.5.1.32). Catalysed by 15-cis-phytoene synthase: IY71_04455, IY71_12615.
Enzyme N6-(dihydrolipoyl)lysine + NAD+ <=> Enzyme N6-(lipoyl)lysine + NADH + H+ (R07618, EC 1.8.1.4). Catalysed by dihydrolipoyl dehydrogenase: IY71_05600, IY71_09415, IY71_13685.

## Other genes on the map
IY71_02540: pyruvate phosphate dikinase [K01006; EC 2.7.9.1]
IY71_03880: phosphate acyltransferase [K03621; EC 2.3.1.274]

## Modules complete in this genome
Cysteine biosynthesis, serine => cysteine (M00021)
Shikimate pathway, phosphoenolpyruvate + erythrose-4P => chorismate (M00022)
Tryptophan biosynthesis, chorismate => tryptophan (M00023)
Histidine biosynthesis, PRPP => histidine (M00026)
Threonine biosynthesis, aspartate => homoserine => threonine (M00018)
Leucine biosynthesis, 2-oxoisovalerate => 2-oxoisocaproate (M00432)

## Related pathways
Glycolysis / Gluconeogenesis; Citrate cycle (TCA cycle); Pentose phosphate pathway; Ascorbate and aldarate metabolism; Mycolic acid biosynthesis; Ubiquinone and other terpenoid-quinone biosynthesis; Arginine biosynthesis; Purine metabolism; Alanine, aspartate and glutamate metabolism; Glycine, serine and threonine metabolism; Monobactam biosynthesis; Cysteine and methionine metabolism; Valine, leucine and isoleucine degradation; Valine, leucine and isoleucine biosynthesis; Lysine biosynthesis; Carbapenem biosynthesis; Histidine metabolism; Tryptophan metabolism; Phenylalanine, tyrosine and tryptophan biosynthesis; Novobiocin biosynthesis; Phosphonate and phosphinate metabolism; Cyanoamino acid metabolism; Starch and sucrose metabolism; Streptomycin biosynthesis; Polyketide sugar unit biosynthesis; Glycerophospholipid metabolism; Glyoxylate and dicarboxylate metabolism; Butanoate metabolism; Riboflavin metabolism; Pantothenate and CoA biosynthesis; Porphyrin metabolism; Terpenoid backbone biosynthesis; Carotenoid biosynthesis; Biosynthesis of various plant secondary metabolites; Biosynthesis of siderophore group nonribosomal peptides
